iMM904 (bheavner/yeast_models): Riboflavin Metabolism
Organism: Saccharomyces cerevisiae S288C
14 reactions and 11 genes.

1. acid phosphatase extracellular secreted (ACP1e), EC 3.1.3.2
   FMN + H2O => Phosphate + Riboflavin  (extra_organism)
   Genes: PHO5 [YBR093C] or PHO11 [YAR071W]

2. 3 4 Dihydroxy 2 butanone 4 phosphate synthase (DB4PS), EC 4.1.99.12
   D Ribulose 5 phosphate => 3 4 dihydroxy 2 butanone 4 phosphate + Formate + H  (cytosol)
   Genes: RIB3 [YDR487C]

3. riboflavin synthase (RBFSa), EC 2.5.1.9
   4 1 D Ribitylamino 5 aminouracil + 3 4 dihydroxy 2 butanone 4 phosphate => 6 7 Dimethyl 8 1 D ribityl lumazine + 2 H2O + Phosphate  (cytosol)
   Genes: RIB4 [YOL143C]

4. riboflavin synthase (RBFSb), EC 2.5.1.9
   2 6 7 Dimethyl 8 1 D ribityl lumazine => 4 1 D Ribitylamino 5 aminouracil + Riboflavin  (cytosol)
   Genes: RIB5 [YBR256C]

5. riboflavin kinase (RBFK), EC 2.7.1.26
   ATP + Riboflavin => ADP + FMN + H  (cytosol)
   Genes: FMN1 [YDR236C]

6. FMN adenylyltransferase (FMNAT), EC 2.7.7.2
   ATP + FMN + H => FAD + Diphosphate  (cytosol)
   Genes: FAD1 [YDL045C]

7. FMN reductase (FMNRx), EC 1.5.1.-, 1.5.1.36, 1.5.1.39
   FMN + H + Nicotinamide adenine dinucleotide reduced => Reduced FMN + NAD+  (cytosol)
   Genes: LOT6 [YLR011W]

8. FMN reductase (FMNRx2), EC 1.5.1.-, 1.5.1.38, 1.5.1.39
   FMN + H + Nicotinamide adenine dinucleotide phosphate reduced => Reduced FMN + NADP+  (cytosol)
   Genes: LOT6 [YLR011W]

9. GTP cyclohydrolase II (GTPCII), EC 3.5.4.25
   GTP + 3 H2O => 2 5 Diamino 6 hydroxy 4 5 phosphoribosylamino pyrimidine + Formate + 2 H + Diphosphate  (cytosol)
   Genes: RIB1 [YBL033C]

10. 2 5 diamino 6 ribosylamino 4 3H pyrimidinone 5 phosphate reductase nadph (DROPPRy)
   2 5 Diamino 6 hydroxy 4 5 phosphoribosylamino pyrimidine + H + Nicotinamide adenine dinucleotide phosphate reduced => 2 5 diamino 6 ribitylamino 4 3H pyrimidinone 5 phosphate + NADP+  (cytosol)
   Genes: RIB7 [YBR153W]

11. 2 5 diamino 6 ribitylamino 4 3H pyrimidinone 5 phosphate deaminase (DRTPPD)
   2 5 diamino 6 ribitylamino 4 3H pyrimidinone 5 phosphate + H + H2O => 5 Amino 6 5 phosphoribitylamino uracil + Ammonium  (cytosol)
   Genes: RIB2 [YOL066C]

12. pyrimidine phosphatase (PMDPHT), EC 3.1.3.-, 3.1.3.104
   5 Amino 6 5 phosphoribitylamino uracil + H2O => 4 1 D Ribitylamino 5 aminouracil + Phosphate  (cytosol)

13. riboflavin kinase mitochondrial (RBFKm), EC 2.7.1.26
   ATP + Riboflavin => ADP + FMN + H  (mitochondria)
   Genes: FMN1 [YDR236C]

14. FMN adenylyltransferase (FMNATm), EC 2.7.7.2
   ATP + FMN + H => FAD + Diphosphate  (mitochondria)

Genes: PHO5, PHO11, RIB3, RIB7, RIB2, FAD1, LOT6, RIB1, FMN1, RIB4, RIB5